SRR9220490.asm1 (Gibbons-Lab/2021_microbiome_course_data): Inorganic Ion Transport and Metabolism
Organism: an organism or community that the file does not name
110 reactions and 111 genes.
The model file names no subsystems; reactions are grouped by the subsystem or pathway that their identifiers have in BiGG, VMH, KEGG or MetaCyc, so a group may be only a fragment of its pathway.

1. Arsenate reductase (ASR), EC 1.20.4.1
   Arsenate + 2 Reduced glutathione + 2 H+ -> Arsenite + Oxidized glutathione + H2O  (cytosol)
   Genes: k141_97_214 or (k141_13_88 and k141_86_26)

2. Calcium (Ca+2) transport out via proton antiport (periplasm) (CA2t3pp)
   Calcium [cytosol] + H+ [periplasm] -> Calcium [periplasm] + H+ [cytosol]
   Genes: k141_70_39

3. Calcium / sodium antiporter (1:1) (CAt6pp)
   Calcium [cytosol] + Sodium [periplasm] <-> Calcium [periplasm] + Sodium [cytosol]
   Genes: k141_154_222

4. Coprogen(Fe(III)) reductase (CPGNR1)
   2 Coprogen + FADH2 -> 2 Coprogen unloaded (no Fe(III)) + FAD + 2 Fe2+ + 2 H+  (cytosol)

5. Coprogen unloaded secretion (CPGNUtpp)
   Coprogen unloaded (no Fe(III)) [cytosol] + H+ [periplasm] -> Coprogen unloaded (no Fe(III)) [periplasm] + H+ [cytosol]

6. Coprogen unloaded secretion (extracellular) (CPGNUtex)
   Coprogen unloaded (no Fe(III)) [periplasm] + H+ [periplasm] -> Coprogen unloaded (no Fe(III)) [extracellular space] + H+ [cytosol]

7. Iron (Fe+2) transport out via proton antiport (periplasm) (FE2t3pp)
   Fe2+ [cytosol] + H+ [periplasm] -> Fe2+ [periplasm] + H+ [cytosol]
   Genes: k141_101_66

8. Iron (II) transport via ABC system (periplasm) (FE2abcpp)
   ATP [cytosol] + Fe2+ [periplasm] + H2O [cytosol] -> ADP [cytosol] + Fe2+ [cytosol] + H+ [cytosol] + Phosphate [cytosol]
   Genes: k141_125_66 or (k141_151_4 and k141_151_5 and k141_151_6 and k141_151_7)

9. Iron (II) transport in via proton symport (periplasm) (FE2t2pp)
   Fe2+ [periplasm] + H+ [periplasm] -> Fe2+ [cytosol] + H+ [cytosol]
   Genes: k141_97_125

10. Iron (+2) transport in via permease (no H+) (FE2tpp)
   Fe2+ [periplasm] -> Fe2+ [cytosol]
   Genes: k141_154_74

11. Ferroxidase (FEROpp), EC 1.16.3.1
   4 Fe2+ + 4 H+ + O2 -> 4 Iron (Fe3+) + 2 H2O  (periplasm)
   Genes: k141_130_45 or k141_73_18

12. Iron (III) transport via ABC system (periplasm to cytoplasm) (FE3abcpp), EC 3.6.3.30
   ATP [cytosol] + Iron (Fe3+) [periplasm] + H2O [cytosol] -> ADP [cytosol] + Iron (Fe3+) [cytosol] + H+ [cytosol] + Phosphate [cytosol]
   Genes: k141_179_143 or k141_97_148 or (k141_73_70 and k141_97_148)

13. Cuprous Oxidase (Cu+1) (CU1Opp), EC 1.16.3
   4 Cu+ + 4 H+ + O2 -> 4 Copper + 2 H2O  (periplasm)
   Genes: k141_73_18

14. Copper transport in via permease (no H+) (CU2tpp)
   Copper [periplasm] -> Copper [cytosol]
   Genes: k141_154_74

15. Copper (Cu+2) ABC transporter (periplasm) (CU2abcpp), EC 3.6.3.4
   ATP [cytosol] + Copper [cytosol] + H2O [cytosol] -> ADP [cytosol] + Copper [periplasm] + H+ [cytosol] + Phosphate [cytosol]
   Genes: k141_118_95 or k141_125_132

16. Cyanide sulfurtransferase (periplasmic) (CYANSTpp), EC 2.8.1.1
   Hydrogen cyanide + Thiosulfate -> H+ + Sulfite + Thiocyanate  (periplasm)
   Genes: k141_136_29 or k141_179_142

17. 23dhbsz3  Fe III import (DHBSZ3FEtonex)
   2-3-dihydroxybenzoylserine trimer-Fe-III [extracellular space] + H+ [periplasm] -> 2-3-dihydroxybenzoylserine trimer-Fe-III [periplasm] + H+ [cytosol]
   Genes: (k141_126_107 and k141_154_38 and k141_154_39 and k141_70_73) or (k141_154_38 and k141_154_39 and k141_166_27 and k141_70_73)

18. 23dhbsz3 Fe III transport via ABC system periplasm (DHBSZ3FEabcpp)
   ATP [cytosol] + 2-3-dihydroxybenzoylserine trimer-Fe-III [periplasm] + H2O [cytosol] -> ADP [cytosol] + 2-3-dihydroxybenzoylserine trimer-Fe-III [cytosol] + H+ [cytosol] + Phosphate [cytosol]
   Genes: k141_166_32 and k141_166_33 and k141_166_34 and k141_166_36

19. Fe(III)-(2,3-dihydroxybenzoylserine)3 reductase via NADPH (FE3DHBZS3R)
   2 2-3-dihydroxybenzoylserine trimer-Fe-III + NADPH -> 2 2-3-dihydroxybenzoylserine trimer + 2 Fe2+ + 3 H+ + NADP+  (cytosol)
   Genes: k141_154_102

20. 23DHBS polymer hydrolase (DHBZS3H)
   2-3-dihydroxybenzoylserine trimer + H2O -> 2-3-dihydroxybenzoylserine dimer + 2,3-dihydroxybenzoylserine + H+  (cytosol)
   Genes: k141_166_28

21. 23DHBS polymer hydrolase (DHBZS2H)
   2-3-dihydroxybenzoylserine dimer + H2O -> 2 2,3-dihydroxybenzoylserine + H+  (cytosol)
   Genes: k141_166_28

22. Fe3dhbzs3 Fe III reduction and offloading (FEDHBZS3R1)
   FADH2 + 2 2-3-dihydroxybenzoylserine trimer-Fe-III -> 2 2-3-dihydroxybenzoylserine trimer + FAD + 2 Fe2+ + 4 H+  (cytosol)
   Genes: k141_166_28

23. Fe3dhbzs3 Fe III reduction and offloading (FEDHBZS3R2)
   2 2-3-dihydroxybenzoylserine trimer-Fe-III + Reduced FMN -> 2 2-3-dihydroxybenzoylserine trimer + 2 Fe2+ + FMN C17H19N4O9P + 4 H+  (cytosol)
   Genes: k141_166_28

24. Fe3dhbzs3 Fe III reduction and offloading (FEDHBZS3R3)
   2 2-3-dihydroxybenzoylserine trimer-Fe-III + Reduced riboflavin -> 2 2-3-dihydroxybenzoylserine trimer + 2 Fe2+ + 4 H+ + Riboflavin C17H20N4O6  (cytosol)
   Genes: k141_166_28

25. FMNH2-dependent monooxygenase (FDMO), EC 1.14.14.5
   Reduced FMN + Isethionic acid + O2 -> FMN C17H19N4O9P + Glycolaldehyde + H2O + H+ + Sulfite  (cytosol)
   Genes: k141_38_93

26. FMNH2-dependent monooxygenase (methanesulfonate) (FDMO2), EC 1.14.14.34, 1.14.14.5
   Reduced FMN + Methanesulfonate + O2 -> Formaldehyde + FMN C17H19N4O9P + H2O + H+ + Sulfite  (cytosol)
   Genes: k141_38_93

27. FMNH2-dependent monooxygenase (ethanesulfonate) (FDMO3)
   Ethanesulfonate + Reduced FMN + O2 -> Acetaldehyde + FMN C17H19N4O9P + H2O + H+ + Sulfite  (cytosol)
   Genes: k141_38_93

28. FMNH2-dependent monooxygenase (butanesulfonate) (FDMO4), EC 1.14.14.5
   Butanesulfonate + Reduced FMN + O2 -> Butanal + FMN C17H19N4O9P + H2O + H+ + Sulfite  (cytosol)
   Genes: k141_38_93

29. FMNH2-dependent monooxygenase (sulfoacetate) (FDMO6)
   Reduced FMN + O2 + Sulfoacetate -> FMN C17H19N4O9P + Glyoxylate + H2O + H+ + Sulfite  (cytosol)
   Genes: k141_38_93

30. Ferric-dicitrate reductase via nadph (FE3DCITR5)
   2 Fe(III)dicitrate + NADPH -> 4 Citrate + 2 Fe2+ + H+ + NADP+  (cytosol)
   Genes: k141_154_102

31. Iron transport from ferric-dicitrate via ABC system (periplasm) (FE3DCITabcpp)
   ATP [cytosol] + Fe(III)dicitrate [periplasm] + H2O [cytosol] -> ADP [cytosol] + 2 Citrate [cytosol] + Iron (Fe3+) [cytosol] + H+ [cytosol] + Phosphate [cytosol]
   Genes: k141_133_12 or (k141_166_32 and k141_86_14) or (k141_133_12 and k141_133_13 and k141_133_14) or (k141_70_17 and k141_86_13 and k141_86_18)

32. Ferric 2,3-dihydroxybenzoylserine transport via ABC system (periplasm) (FE3DHBZSabcpp)
   ATP [cytosol] + Ferric 2,3-dihydroxybenzoylserine [periplasm] + H2O [cytosol] -> ADP [cytosol] + Ferric 2,3-dihydroxybenzoylserine [cytosol] + H+ [cytosol] + Phosphate [cytosol]
   Genes: k141_166_32 and k141_166_33 and k141_166_34 and k141_166_36

33. Release of Fe(III) from ferric 2,3-dihydroxybenzoylserine (FE3DHBZR)
   Ferric 2,3-dihydroxybenzoylserine -> 2,3-dihydroxybenzoylserine + Iron (Fe3+)  (cytosol)

34. Ferric-dicitrate transport via ABC system (periplasm) (FE3HOXabcpp)
   ATP [cytosol] + Fe(III)hydroxamate [periplasm] + H2O [cytosol] -> ADP [cytosol] + Fe(III)hydroxamate [cytosol] + H+ [cytosol] + Phosphate [cytosol]
   Genes: k141_133_12 and k141_133_13 and k141_133_14

35. Fe(III)hydroxamate reductase (FE3HOXR2)
   2 Fe(III)hydroxamate + Reduced FMN -> 2 Fe2+ + 2 Fe(III)hydoxamate, unloaded + FMN C17H19N4O9P + 2 H+  (cytosol)

36. Fe(III)hydroxamate unloaded secretion (FE3HOXUtex)
   Fe(III)hydoxamate, unloaded [cytosol] + H+ [periplasm] -> Fe(III)hydoxamate, unloaded [periplasm] + H+ [cytosol]

37. Fe(III)hydroxamate unloaded secretion (extracellular) (FE3HOXUtpp)
   Fe(III)hydoxamate, unloaded [periplasm] + H+ [periplasm] -> Fe(III)hydoxamate, unloaded [extracellular space] + H+ [cytosol]

38. Fe-enterobactin transport via ABC system (periplasm) (FEENTERabcpp), EC 3.6.3.34
   ATP [cytosol] + Fe-enterobactin [periplasm] + H2O [cytosol] -> ADP [cytosol] + Fe-enterobactin [cytosol] + H+ [cytosol] + Phosphate [cytosol]
   Genes: k141_166_32 and k141_166_33 and k141_166_34 and k141_166_36

39. Enterochelin Esterase (Fe containing) (ENTERES2)
   Fe-enterobactin + 3 H2O -> 3 2,3-dihydroxybenzoylserine + Iron (Fe3+) + 2 H+  (cytosol)
   Genes: k141_166_28

40. Enterochelin Esterase (Fe containing) (FEENTERES)
   Fe-enterobactin + H2O + H+ -> 2-3-dihydroxybenzoylserine trimer-Fe-III  (cytosol)
   Genes: k141_166_28

41. Fe-enterobactin reduction (Fe(III)-unloading) (FEENTERR1)
   FADH2 + 2 Fe-enterobactin -> 2 Enterochelin + FAD + 2 Fe2+ + 2 H+  (cytosol)
   Genes: k141_166_28

42. Enterochelin Esterase (ENTERES), EC 3.1.1
   Enterochelin + 3 H2O -> 3 2,3-dihydroxybenzoylserine + 2 H+  (cytosol)
   Genes: k141_166_28

43. Enterobactin hydrolase (ENTERH)
   Enterochelin + H2O -> 2-3-dihydroxybenzoylserine trimer  (cytosol)
   Genes: k141_166_28

44. Fe-enterobactin reduction (Fe(III)-unloading) (FEENTERR2)
   2 Fe-enterobactin + Reduced FMN -> 2 Enterochelin + 2 Fe2+ + FMN C17H19N4O9P + 2 H+  (cytosol)
   Genes: k141_166_28

45. Fe-enterobactin reduction (Fe(III)-unloading) (FEENTERR3)
   2 Fe-enterobactin + Reduced riboflavin -> 2 Enterochelin + 2 Fe2+ + 2 H+ + Riboflavin C17H20N4O6  (cytosol)
   Genes: k141_166_28

46. Fe-enterobactin reduction via nadph (FEENTERR4)
   2 Fe-enterobactin + NADPH -> 2 Enterochelin + 2 Fe2+ + H+ + NADP+  (cytosol)
   Genes: k141_154_102

47. Enterochelin transport (secretion periplasm) (FEENTERtex)
   Enterochelin [periplasm] + H+ [periplasm] -> Enterochelin [extracellular space] + H+ [cytosol]
   Genes: k141_154_70

48. Ferroxamine transport via ABC system (periplasm) (FEOXAMabcpp)
   ATP [cytosol] + Generic ferrioxamine-Fe-III [periplasm] + H2O [cytosol] -> ADP [cytosol] + Generic ferrioxamine-Fe-III [cytosol] + H+ [cytosol] + Phosphate [cytosol]
   Genes: k141_133_12 or (k141_133_12 and k141_133_13 and k141_133_14) or (k141_70_17 and k141_86_13 and k141_86_18)

49. Ferroxamine reductase (FEOXAMR1)
   FADH2 + 2 Generic ferrioxamine-Fe-III -> FAD + 2 Fe2+ + 2 Ferroxamine minus Fe(3) + 2 H+  (cytosol)
   Genes: k141_0_198 or k141_120_78

50. Ferroxamine (minus Fe3) secretion (to periplasm) (FEOXAMUtpp)
   Ferroxamine minus Fe(3) [cytosol] + H+ [periplasm] -> Ferroxamine minus Fe(3) [periplasm] + H+ [cytosol]

51. Ferroxamine (minus Fe3) secretion (to extracellular) (FEOXAMUtex)
   Ferroxamine minus Fe(3) [periplasm] + H+ [periplasm] -> Ferroxamine minus Fe(3) [extracellular space] + H+ [cytosol]

52. Ferroxamine reductase (FEOXAMR2)
   2 Generic ferrioxamine-Fe-III + Reduced FMN -> 2 Fe2+ + 2 Ferroxamine minus Fe(3) + FMN C17H19N4O9P + 2 H+  (cytosol)
   Genes: k141_0_198 or k141_120_78

53. Ferroxamine reductase (FEOXAMR3)
   2 Generic ferrioxamine-Fe-III + Reduced riboflavin -> 2 Fe2+ + 2 Ferroxamine minus Fe(3) + 2 H+ + Riboflavin C17H20N4O6  (cytosol)
   Genes: k141_0_198 or k141_120_78

54. Mercury (Hg+2) ABC transporter (periplasm) (HG2abcpp)
   ATP [cytosol] + H2O [cytosol] + Mercury charged 2 [cytosol] -> ADP [cytosol] + H+ [cytosol] + Mercury charged 2 [periplasm] + Phosphate [cytosol]
   Genes: k141_125_132

55. Mercury (Hg+2) transport out via proton antiport (periplasm) (HG2t3pp)
   H+ [periplasm] + Mercury charged 2 [cytosol] -> H+ [cytosol] + Mercury charged 2 [periplasm]
   Genes: k141_101_66

56. Magnesium (+2) transport in via diffusion (MG2tpp)
   Magnesium [periplasm] -> Magnesium [cytosol]
   Genes: k141_120_47 or k141_136_7

57. Magnesium (Mg+2) ABC transporter (ubtake, periplasm) (MG2uabcpp), EC 3.6.3.2
   ATP [cytosol] + H2O [cytosol] + Magnesium [periplasm] -> ADP [cytosol] + H+ [cytosol] + Magnesium [cytosol] + Phosphate [cytosol]
   Genes: k141_0_106 or k141_86_12

58. Molybdate transport via ABC system (periplasm) (MOBDabcpp), EC 3.6.3.29
   ATP [cytosol] + H2O [cytosol] + Molybdate [periplasm] -> ADP [cytosol] + H+ [cytosol] + Molybdate [cytosol] + Phosphate [cytosol]
   Genes: k141_94_218 or (k141_94_217 and k141_94_218) or (k141_94_217 and k141_94_218 and k141_94_219) or (k141_97_148 and k141_97_149 and k141_97_150) or (k141_101_69 and k141_97_148 and k141_97_149 and k141_97_150) or (k141_97_148 and k141_97_149 and k141_97_150 and k141_97_151)

59. Nitrious oxide transport (diffusion) (N2Otpp)
   Nitrous oxide [periplasm] <-> Nitrous oxide [cytosol]
   Genes: none (spontaneous)

60. Sodium proton antiporter (H:NA is 1.5) (periplasm) (NAt3_1p5pp)
   3 H+ [periplasm] + 2 Sodium [cytosol] -> 3 H+ [cytosol] + 2 Sodium [periplasm]
   Genes: k141_64_1

61. Sodium proton antiporter (H:NA is 2) (periplasm) (NAt3_2pp)
   2 H+ [periplasm] + Sodium [cytosol] -> 2 H+ [cytosol] + Sodium [periplasm]
   Genes: k141_73_120

62. Sodium transport out via proton antiport (cytoplasm to periplasm) (NAt3pp)
   H+ [periplasm] + Sodium [cytosol] -> H+ [cytosol] + Sodium [periplasm]
   Genes: k141_118_90 or k141_125_13 or k141_70_39 or k141_70_8 or k141_94_134

63. Ammonia reversible transport (periplasm) (NH4tpp)
   Ammonium [periplasm] <-> Ammonium [cytosol]
   Genes: k141_118_64 (can also be spontaneous)

64. NO transport (diffusion) (NOtpp)
   Nitric oxide [periplasm] <-> Nitric oxide [cytosol]
   Genes: none (spontaneous)

65. O2 transport via diffusion (periplasm) (O2tpp)
   O2 [periplasm] <-> O2 [cytosol]
   Genes: none (spontaneous)

66. Phosphate reversible transport via symport (periplasm) (PIt2rpp)
   H+ [periplasm] + Phosphate [periplasm] -> H+ [cytosol] + Phosphate [cytosol]
   Genes: k141_154_22 or k141_86_37

67. Phosphate export via facillated diffusion (periplasm) (PItpp)
   Phosphate [cytosol] -> Phosphate [periplasm]
   Genes: k141_159_126

68. Phosphate transport via ABC system (uptake, periplasm) (PIuabcpp), EC 3.6.3.27
   ATP [cytosol] + H2O [cytosol] + Phosphate [periplasm] -> ADP [cytosol] + H+ [cytosol] + 2 Phosphate [cytosol]
   Genes: (k141_104_64 and k141_104_65 and k141_104_66) or (k141_104_64 and k141_104_65 and k141_104_66 and k141_104_67)

69. Salmochelin s2 Fe III import (SALCHS2FEtonex)
   H+ [periplasm] + Salmochelin-S2-Fe-III [extracellular space] -> H+ [cytosol] + Salmochelin-S2-Fe-III [periplasm]
   Genes: k141_166_27

70. Salmochelin s2 Fe III transport via ABC system periplasm (SALCHS2FEabcpp)
   ATP [cytosol] + H2O [cytosol] + Salmochelin-S2-Fe-III [periplasm] -> ADP [cytosol] + H+ [cytosol] + Phosphate [cytosol] + Salmochelin-S2-Fe-III [cytosol]
   Genes: k141_166_32 and k141_166_33 and k141_166_34 and k141_166_36

71. Salmochelin s2 Fe III reduction and offloading (SALCHS2FER2)
   Reduced FMN + 2 Salmochelin-S2-Fe-III -> 2 Fe2+ + FMN C17H19N4O9P + 4 H+ + 2 Salmochelin-S2  (cytosol)

72. Salmochelin s2 hydrolase (SALCHS2H)
   H2O + Salmochelin-S2 -> Salmochelin-S1 + Salmochelin-SX  (cytosol)

73. Salmochelin s1 hydrolase (SALCHS1H)
   H2O + Salmochelin-S1 -> 2,3-dihydroxybenzoylserine + Salmochelin-SX + H+  (cytosol)

74. Salmochelin S4 Fe III transport via ABC system periplasm (SALCHS4FEabcpp)
   ATP [cytosol] + H2O [cytosol] + Salmochelin-S4-Fe-III [periplasm] -> ADP [cytosol] + H+ [cytosol] + Phosphate [cytosol] + Salmochelin-S4-Fe-III [cytosol]
   Genes: k141_166_32 and k141_166_33 and k141_166_34 and k141_166_36

75. Salmochelin S4 Fe III reduction Fe III unloading (SALCHS4FER2)
   Reduced FMN + 2 Salmochelin-S4-Fe-III -> 2 Fe2+ + FMN C17H19N4O9P + 4 H+ + 2 Salmochelin-S4  (cytosol)

76. Salmochelin S4 transport secretion periplasm (SALCHS4tex)
   H+ [periplasm] + Salmochelin-S4 [periplasm] -> H+ [cytosol] + Salmochelin-S4 [extracellular space]

77. Selenite transport via diffusion, cytosol (SELTt)
   Selenite [extracellular space] <-> Selenite [cytosol]

78. Selenatenate transport via ABC system (periplasm) (SELabcpp)
   ATP [cytosol] + H2O [cytosol] + Selenate [periplasm] -> ADP [cytosol] + H+ [cytosol] + Phosphate [cytosol] + Selenate [cytosol]
   Genes: (k141_101_69 and k141_97_148 and k141_97_150) or (k141_38_92 and k141_38_94 and k141_38_95) or (k141_83_5 and k141_83_6 and k141_83_7) or (k141_101_69 and k141_97_148 and k141_97_149 and k141_97_150) or (k141_97_148 and k141_97_149 and k141_97_150 and k141_97_151)

79. Selenate reductase (SELR)
   Menaquinol 8 + Selenate -> H2O + Menaquinone 8 + Selenite  (cytosol)
   Genes: k141_51_45 or (k141_106_126 and k141_106_127) or (k141_106_126 and k141_106_127 and k141_106_128 and k141_106_129)

80. Selenate transport via proton symport (periplasm) (SELtpp)
   2 H+ [periplasm] + Selenate [periplasm] -> 2 H+ [cytosol] + Selenate [cytosol]
   Genes: k141_97_148 and k141_97_149 and k141_97_150 and k141_97_151

81. Selenite ABC transporter (periplasm) (SLNTabcpp)
   ATP [cytosol] + H2O [cytosol] + Selenite [periplasm] -> ADP [cytosol] + H+ [cytosol] + Phosphate [cytosol] + Selenite [cytosol]
   Genes: (k141_101_69 and k141_97_148 and k141_97_149 and k141_97_150) or (k141_97_148 and k141_97_149 and k141_97_150 and k141_97_151)

82. Selenite transport via proton symport (periplasm) (SLNTtpp)
   H+ [periplasm] + Selenite [periplasm] -> H+ [cytosol] + Selenite [cytosol]
   Genes: k141_97_148 and k141_97_149 and k141_97_150 and k141_97_151

83. Sulfate transport in via proton symport (periplasm to cytoplasm) (SO4t2pp)
   H+ [periplasm] + Sulfate [periplasm] -> H+ [cytosol] + Sulfate [cytosol]
   Genes: k141_70_28 or k141_97_140

84. Sulfate transport via ABC system (periplasm) (SULabcpp), EC 3.6.3.25
   ATP [cytosol] + H2O [cytosol] + Sulfate [periplasm] -> ADP [cytosol] + H+ [cytosol] + Phosphate [cytosol] + Sulfate [cytosol]
   Genes: (k141_94_217 and k141_94_218 and k141_94_219) or (k141_97_148 and k141_97_149 and k141_97_150) or (k141_101_69 and k141_97_148 and k141_97_149 and k141_97_150) or (k141_97_148 and k141_97_149 and k141_97_150 and k141_97_151)

85. Thiosulfate transport via ABC system (periplasm) (TSULabcpp), EC 3.6.3.25
   ATP [cytosol] + H2O [cytosol] + Thiosulfate [periplasm] -> ADP [cytosol] + H+ [cytosol] + Phosphate [cytosol] + Thiosulfate [cytosol]
   Genes: (k141_97_148 and k141_97_149 and k141_97_150) or (k141_101_69 and k141_97_148 and k141_97_149 and k141_97_150) or (k141_97_148 and k141_97_149 and k141_97_150 and k141_97_151)

86. Cadmium (Cd+2) ABC transporter (periplasm) (CD2abcpp), EC 3.6.3.3, 3.6.3.46
   ATP [cytosol] + Cadmium [cytosol] + H2O [cytosol] -> ADP [cytosol] + Cadmium [periplasm] + H+ [cytosol] + Phosphate [cytosol]
   Genes: k141_125_132

87. Cadmium (+2) transport in via permease (no H+) (CD2tpp)
   Cadmium [periplasm] -> Cadmium [cytosol]
   Genes: k141_154_74

88. Cadmium (Cd+2) transport out via proton antiport (periplasm) (CD2t3pp)
   Cadmium [cytosol] + H+ [periplasm] -> Cadmium [periplasm] + H+ [cytosol]
   Genes: k141_101_66 or k141_82_3

89. Chloride transport out via proton antiport (2:1) (periplasm) (CLt3_2pp)
   2 Chloride [cytosol] + H+ [periplasm] -> 2 Chloride [periplasm] + H+ [cytosol]
   Genes: k141_106_124 or k141_133_16

90. Chloride ion transport in via diffusion (periplasm) (CLtipp)
   Chloride [periplasm] -> Chloride [cytosol]
   Genes: k141_106_124

91. Cobalt (Co+2) ABC transporter (periplasm) (COBALT2abcpp)
   ATP [cytosol] + Co2+ [cytosol] + H2O [cytosol] -> ADP [cytosol] + Co2+ [periplasm] + H+ [cytosol] + Phosphate [cytosol]
   Genes: k141_125_132 or (k141_106_34 and k141_177_29)

92. Cobalt transport in via permease (no H+) (COBALT2tpp)
   Co2+ [periplasm] -> Co2+ [cytosol]
   Genes: k141_120_47 or k141_136_7 or k141_154_74

93. Cobalt (Co+2) transport out via proton antiport (periplasm) (COBALT2t3pp)
   Co2+ [cytosol] + H+ [periplasm] -> Co2+ [periplasm] + H+ [cytosol]
   Genes: k141_101_66 or k141_82_3

94. Cobalt II transport via ABC system periplasm I (Cobalt2abcppI)
   ATP [cytosol] + Co2+ [periplasm] + H2O [cytosol] -> ADP [cytosol] + Co2+ [cytosol] + H+ [cytosol] + Phosphate [cytosol]
   Genes: k141_126_151 or (k141_106_34 and k141_177_29)

95. Potassium ABC transporter (periplasm) (Kabcpp), EC 3.6.3.10, 3.6.3.12
   ATP [cytosol] + H2O [cytosol] + Potassium [periplasm] -> ADP [cytosol] + H+ [cytosol] + Potassium [cytosol] + Phosphate [cytosol]
   Genes: (k141_166_117 and k141_166_118 and k141_166_119) or (k141_166_116 and k141_166_117 and k141_166_118 and k141_166_119)

96. Potassium transport out via proton antiport (periplasm) (Kt3pp)
   H+ [periplasm] + Potassium [cytosol] -> H+ [cytosol] + Potassium [periplasm]
   Genes: k141_118_90 or k141_125_13 or k141_70_39 or k141_70_8 or k141_73_89 or k141_94_134 or k141_97_25

97. Potassium transport in via proton symport (periplasm) (Kt2pp)
   H+ [periplasm] + Potassium [periplasm] -> H+ [cytosol] + Potassium [cytosol]
   Genes: k141_104_86 or k141_130_11 or k141_70_71 or (k141_120_83 and k141_130_11) or (k141_130_11 and k141_136_46) or (k141_120_83 and k141_130_11 and k141_136_46)

98. Manganese (Mn+2) transport out via proton antiport (periplasm) (MN2t3pp)
   H+ [periplasm] + Manganese [cytosol] -> H+ [cytosol] + Manganese [periplasm]
   Genes: k141_101_66 or k141_82_3

99. Manganese transport in via permease (no H+) (MN2tpp)
   Manganese [periplasm] -> Manganese [cytosol]
   Genes: k141_154_74

100. Manganese Mn2 transport via ABC system periplasm (MNabc_1), EC 3.6.3.35
   ATP [cytosol] + H2O [cytosol] + Manganese [periplasm] -> ADP [cytosol] + H+ [cytosol] + Manganese [cytosol] + Phosphate [cytosol]
   Genes: k141_179_39 or (k141_151_6 and k141_179_38) or (k141_151_5 and k141_151_6 and k141_151_7) or (k141_151_4 and k141_151_5 and k141_151_6 and k141_151_7)

101. Nickle (Ni+2) ABC transporter (periplasm) (NI2abcpp), EC 3.6.3.24
   ATP [cytosol] + H2O [cytosol] + Nickel [cytosol] -> ADP [cytosol] + H+ [cytosol] + Nickel [periplasm] + Phosphate [cytosol]
   Genes: k141_125_132 or k141_125_142 or k141_125_143

102. Nickel (+2) transport in via permease (no H+) (NI2tpp)
   Nickel [periplasm] -> Nickel [cytosol]
   Genes: k141_120_47 or k141_136_7

103. Nickle (Ni+2) transport out via proton antiport (periplasm) (NI2t3pp)
   H+ [periplasm] + Nickel [cytosol] -> H+ [cytosol] + Nickel [periplasm]
   Genes: k141_101_66 or k141_82_3

104. Nickel transport via ABC system (uptake, periplasm) (NI2uabcpp), EC 3.6.3.24
   ATP [cytosol] + H2O [cytosol] + Nickel [periplasm] -> ADP [cytosol] + H+ [cytosol] + Nickel [cytosol] + Phosphate [cytosol]
   Genes: k141_0_106 or k141_125_139 or (k141_106_34 and k141_177_29) or (k141_125_139 and k141_125_140 and k141_125_141 and k141_125_142 and k141_125_143)

105. Nitrite transport in via proton symport, reversible (periplasm) (NO2t2rpp)
   H+ [periplasm] + Nitrite [periplasm] -> H+ [cytosol] + Nitrite [cytosol]
   Genes: k141_125_30 or k141_26_12 or k141_70_47 or k141_97_94

106. Nitrate transport in via nitrite antiport (periplasm) (NO3t7pp)
   Nitrite [cytosol] + Nitrate [periplasm] -> Nitrite [periplasm] + Nitrate [cytosol]
   Genes: k141_26_12 or k141_70_47

107. Zinc (Zn+2) ABC transporter, efflux (periplasm) (ZN2abcpp), EC 3.6.3.5
   ATP [cytosol] + H2O [cytosol] + Zinc [cytosol] -> ADP [cytosol] + H+ [cytosol] + Phosphate [cytosol] + Zinc [periplasm]
   Genes: k141_125_132

108. Zinc transport in via permease (no H+) (ZN2tpp)
   Zinc [periplasm] -> Zinc [cytosol]
   Genes: k141_154_74

109. Zinc (Zn+2) transport out via proton antiport (periplasm) (ZN2t3pp)
   H+ [periplasm] + Zinc [cytosol] -> H+ [cytosol] + Zinc [periplasm]
   Genes: k141_101_66 or k141_82_3

110. Zinc (Zn+2) transport via ABC system (periplasm) (ZNabcpp), EC 3.6.3.5
   ATP [cytosol] + H2O [cytosol] + Zinc [periplasm] -> ADP [cytosol] + H+ [cytosol] + Phosphate [cytosol] + Zinc [cytosol]
   Genes: k141_179_39 or (k141_151_6 and k141_179_38) or (k141_179_38 and k141_179_40) or (k141_179_38 and k141_179_39 and k141_179_40)